A KEGG organism pathway
Organism: Cereibacter sphaeroides ATCC 17025 (Prokaryotes > Bacteria > Alphaproteobacteria > Cereibacter)
The steps and any description are KEGG's general ones. This genome's genes are matched to them by orthology.

## Genes
Rsph17025_1168: arginase [K01476; EC 3.5.3.1]
Rsph17025_3089: Orn/DAP/Arg decarboxylase 2 [K01581; EC 4.1.1.17]
Rsph17025_2803: ubiquinol-cytochrome c reductase, iron-sulfur subunit [K00411; EC 7.1.1.8]

The pathway described above: Efferocytosis - Cereibacter sphaeroides ATCC 17025
KEGG pathway rsq04148
Class: Cellular Processes > Transport and catabolism
